Pathway: Folate transport and metabolism - Exiguobacterium sp. Helios
KEGG pathway exh04981
Organism: Exiguobacterium sp. Helios (Prokaryotes > Bacteria > Bacilli > Exiguobacterium)
Projected from a reference pathway through KEGG orthologs, so not all of it need apply to this organism.
Only part of this genome's gene assignments is listed here.
Class: Organismal Systems > Digestive system

Genes
* mmuM (HNY42_00980): homocysteine S-methyltransferase [K00547; EC 2.1.1.10]
* HNY42_10495: thymidylate synthase [K00560; EC 2.1.1.45]
